One subsystem of Gut microbiome atlas model msp_0711c, a genome-scale metabolic model of Rikenella microfusus (metagenomic species pangenome msp_0711c): 52 reactions.
The model file names no subsystems; reactions are grouped by the subsystem or pathway that their identifiers have in BiGG, VMH, KEGG or MetaCyc, so a group may be only a fragment of its pathway.

1. ATP phosphohydrolase (protein-secreting), EC 3.6.1.3, 3.6.1.5, 3.6.1.8, 3.6.1.15, 3.6.3.1, 3.6.3.2, 3.6.3.3, 3.6.3.4, 3.6.3.5, 3.6.3.6, 3.6.3.7, 3.6.3.8, 3.6.3.9, 3.6.3.10, 3.6.3.11, 3.6.3.12, 3.6.3.14, 3.6.3.15, 3.6.3.16, 3.6.3.17, 3.6.3.18, 3.6.3.19, 3.6.3.20, 3.6.3.21, 3.6.3.22, 3.6.3.23, 3.6.3.24, 3.6.3.25, 3.6.3.26, 3.6.3.27, 3.6.3.28, 3.6.3.29, 3.6.3.30, 3.6.3.31, 3.6.3.32, 3.6.3.33, 3.6.3.34, 3.6.3.35, 3.6.3.36, 3.6.3.37, 3.6.3.38, 3.6.3.39, 3.6.3.40, 3.6.3.41, 3.6.3.42, 3.6.3.43, 3.6.3.44, 3.6.3.46, 3.6.3.47, 3.6.3.48, 3.6.3.49, 3.6.3.50, 3.6.3.51, 3.6.3.52, 3.6.3.53, 3.6.4.1, 3.6.4.2, 3.6.4.3, 3.6.4.4, 3.6.4.5, 3.6.4.6, 3.6.4.7, 3.6.4.8, 3.6.4.9, 3.6.4.10, 3.6.4.11, 3.6.1.-
   H2O + ATP -> ADP + Phosphate + H+  (cytosol)

2. Urea amidohydrolase, EC 3.5.1.5
   H2O + 2 H+ + Urea -> CO2 + 2 NH3  (cytosol)

3. Adenosine 5'-monophosphate phosphohydrolase, EC 3.1.3.5, 3.1.3.5
   H2O + AMP -> Phosphate + H+ + Adenosine  (cytosol)

4. ATP:adenosine 5'-phosphotransferase, EC 2.7.1.20, 2.7.1.74
   ATP + Adenosine -> ADP + AMP  (cytosol)

5. Adenosine:orthophosphate ribosyltransferase, EC 2.4.2.1
   Phosphate + H+ + Adenosine <-> Adenine + Ribose 1-phosphate  (cytosol)

6. AMP:pyrophosphate phosphoribosyltransferase, EC 2.4.2.7, 2.4.2.8
   PRPP + Adenine -> PPi + AMP  (cytosol)

7. Deoxyadenosine:orthophosphate ribosyltransferase, EC 2.4.2.1, 2.4.2.4
   Phosphate + H+ + Deoxyadenosine <-> Adenine + deoxyribose-1-phosphate  (cytosol)

8. Deoxyguanosine:orthophosphate ribosyltransferase, EC 2.4.2.1, 2.4.2.4
   Phosphate + H+ + Deoxyguanosine <-> Guanine + deoxyribose-1-phosphate  (cytosol)

9. GMP:pyrophosphate phosphoribosyltransferase, EC 2.4.2.7, 2.4.2.8, 2.4.2.22
   PRPP + Guanine -> PPi + GMP  (cytosol)

10. ATP:(d)GMP phosphotransferase, EC 2.7.4.8
   ATP + GMP <-> ADP + GDP  (cytosol)

11. Guanosine 5'-monophosphate phosphohydrolase, EC 3.1.3.5, 3.1.3.5
   H2O + GMP -> Phosphate + H+ + Guanosine  (cytosol)

12. guanosine:orthophosphate ribosyltransferase, EC 2.4.2.1, 2.4.2.15
   Phosphate + H+ + Guanosine <-> Guanine + Ribose 1-phosphate  (cytosol)

13. inosine:orthophosphate ribosyltransferase, EC 2.4.2.1, 2.4.2.15
   Phosphate + H+ + Inosine <-> HYXN + Ribose 1-phosphate  (cytosol)

14. IMP:pyrophosphate phosphoribosyltransferase, EC 2.4.2.8
   PRPP + HYXN -> PPi + IMP  (cytosol)

15. Inosine 5'-monophosphate phosphohydrolase, EC 3.1.3.5, 3.1.3.5
   H2O + IMP -> Phosphate + H+ + Inosine  (cytosol)

16. IMP 1,2-hydrolase (decyclizing), EC 3.5.4.10
   H2O + IMP <-> FAICAR  (cytosol)

17. IMP:NAD+ oxidoreductase, EC 1.1.1.205
   H2O + NAD + IMP <-> NADH + H+ + XMP  (cytosol)

18. Xanthosine-5'-phosphate:ammonia ligase (AMP-forming), EC 6.3.4.1, 6.3.5.2
   ATP + NH3 + XMP <-> PPi + AMP + H+ + GMP  (cytosol)

19. Xanthosine-5'-phosphate:L-glutamine amido-ligase (AMP-forming), EC 6.3.5.2
   H2O + ATP + L-Glutamine + XMP -> PPi + AMP + L-Glutamate + H+ + GMP  (cytosol)

20. Xanthosine 5'-phosphate phosphohydrolase, EC 3.1.3.5, 3.1.3.5
   H2O + XMP -> Phosphate + H+ + Xanthosine  (cytosol)

21. Xanthosine:orthophosphate ribosyltransferase, EC 2.4.2.1
   Phosphate + H+ + Xanthosine <-> XAN + Ribose 1-phosphate  (cytosol)

22. XMP:pyrophosphate phosphoribosyltransferase, EC 2.4.2.22, 2.4.2.8
   PRPP + XAN -> PPi + XMP  (cytosol)

23. IMP:L-aspartate ligase (GDP-forming), EC 6.3.4.4
   GTP + L-Aspartate + IMP <-> Phosphate + GDP + 2 H+ + Adenylosuccinate  (cytosol)

24. N6-(1,2-Dicarboxyethyl)AMP AMP-lyase, EC 4.3.2.2
   Adenylosuccinate <-> AMP + Fumarate  (cytosol)

25. 1-(5'-Phosphoribosyl)-5-amino-4-(N-succinocarboxamide)-imidazole, EC 4.3.2.2
   SAICAR <-> Fumarate + AICAR  (cytosol)

26. 10-Formyltetrahydrofolate:5'-phosphoribosyl-5-amino-4-, EC 2.1.2.3
   10-Formyltetrahydrofolate + AICAR -> Tetrahydrofolate + FAICAR  (cytosol)

27. Deoxyinosine:orthophosphate ribosyltransferase, EC 2.4.2.1, 2.4.2.4
   Phosphate + H+ + Deoxyinosine <-> HYXN + deoxyribose-1-phosphate  (cytosol)

28. P1,P4-Bis(5'-adenosyl) tetraphosphate nucleotidohydrolase, EC 3.6.1.17
   H2O + AppppA -> ATP + AMP  (cytosol)

29. Guanosine 5'-triphosphate pyrophosphohydrolase, EC 3.6.1.8, 3.6.1.19
   H2O + GTP -> PPi + GMP  (cytosol)

30. ATP:GTP 3'-pyrophosphotransferase, EC 2.7.6.5
   ATP + GTP -> AMP + Guanosine 5'-triphosphate,3'-diphosphate  (cytosol)

31. Guanosine 3'-diphosphate 5'-triphosphate 5'-phosphohydrolase, EC 3.6.1.11, 3.6.1.40
   H2O + Guanosine 5'-triphosphate,3'-diphosphate -> Phosphate + H+ + Guanosine 3',5'-bis(diphosphate)  (cytosol)

32. GTP:pyruvate O2-phosphotransferase, EC 2.7.1.40
   GDP + Phosphoenolpyruvate -> Pyruvate + GTP  (cytosol)

33. Inosine 5'-triphosphate pyrophosphohydrolase, EC 3.6.1.8, 3.6.1.19
   H2O + ITP -> PPi + IMP  (cytosol)

34. 5-Phosphoribosylamine:pyrophosphate phosphoribosyltransferase, EC 2.4.2.14
   H2O + L-Glutamine + PRPP -> PPi + L-Glutamate + 5-Phosphoribosylamine  (cytosol)

35. 5-Phospho-D-ribosylamine:glycine ligase (ADP-forming), EC 6.3.4.13
   ATP + Glycine + 5-Phosphoribosylamine -> ADP + Phosphate + H+ + GAR  (cytosol)

36. 10-Formyltetrahydrofolate:5'-phosphoribosylglycinamide, EC 2.1.2.2
   10-Formyltetrahydrofolate + GAR -> H+ + Tetrahydrofolate + N-Formyl-GAR  (cytosol)

37. 5'-Phosphoribosylformylglycinamide:L-glutamine amido-ligase, EC 6.3.5.3
   H2O + ATP + L-Glutamine + N-Formyl-GAR -> ADP + Phosphate + L-Glutamate + H+ + 5'-Phosphoribosylformylglycinamidine  (cytosol)

38. 2-(Formamido)-N1-(5-phosphoribosyl)acetamidine cyclo-ligase, EC 6.3.3.1
   ATP + 5'-Phosphoribosylformylglycinamidine <-> ADP + Phosphate + H+ + AIR  (cytosol)

39. XTP pyrophosphohydrolase, EC 3.6.1.19
   H2O + XTP -> PPi + XMP  (cytosol)

40. 2'-Deoxyinosine-5'-triphosphate pyrophosphohydrolase, EC 3.6.1.19
   H2O + dITP -> PPi + dIMP  (cytosol)

41. 2',3'-Cyclic AMP 3'-nucleotidohydrolase, EC 3.1.4.16
   H2O + 2',3'-Cyclic AMP -> 3'-AMP  (cytosol)

42. 3'-Adenosine monophosphate phosphohydrolase, EC 3.1.3.6
   H2O + 3'-AMP -> Phosphate + H+ + Adenosine  (cytosol)

43. 1-(5-Phosphoribosyl)-5-amino-4-carboxyimidazole:L-aspartate ligase, EC 6.3.2.6
   ATP + L-Aspartate + 5'-Phosphoribosyl-4-carboxy-5-aminoimidazole -> ADP + Phosphate + 2 H+ + SAICAR  (cytosol)

44. 2',3'-Cyclic GMP 3'-nucleotidohydrolase, EC 3.1.4.16
   H2O + 2',3'-Cyclic GMP -> Gp  (cytosol)

45. Guanosine 3'-phosphate phosphohydrolase, EC 3.1.3.6
   H2O + Gp -> Phosphate + H+ + Guanosine  (cytosol)

46. 5-carboxyamino-1-(5-phospho-D-ribosyl)imidazole carboxymutase, EC 5.4.99.18
   5'-Phosphoribosyl-4-carboxy-5-aminoimidazole -> H+ + 5-phosphoribosyl-5-carboxyaminoimidazole  (cytosol)

47. Ribonucleotide reductase: GDP, EC 1.17.4.1
   GDP + trdrd -> H2O + dGDP + trdox  (cytosol)

48. dATP:pyruvate O2-phosphotransferase, EC 2.7.1.40
   Phosphoenolpyruvate + dGDP -> Pyruvate + dGTP  (cytosol)

49. 2'-Deoxyguanosine 5'-triphosphate pyrophosphohydrolase, EC 3.6.1.19
   H2O + dGTP -> PPi + dGMP  (cytosol)

50. 2'-Deoxyguanosine 5'-monophosphate phosphohydrolase, EC 3.1.3.5, 3.1.3.5
   H2O + dGMP -> Phosphate + H+ + Deoxyguanosine  (cytosol)

51. ATP:(d)GMP phosphotransferase, EC 2.7.4.12, 2.7.4.8
   ATP + dGMP <-> ADP + dGDP  (cytosol)

52. Ribonucleotide reductase: GTP, EC 1.17.4.2
   GTP + trdrd -> H2O + dGTP + trdox  (cytosol)

Subsystem: Purine metabolism